One subsystem of AGORA2 Pseudomonas aeruginosa B136 33, a genome-scale metabolic model of Pseudomonas aeruginosa B136 33, version 2.01: 14 reactions and 37 genes.
Reactions are grouped by the subsystem they have in other AGORA2 strains.

- 2 Aryl thiol + Hydroperoxide <=> Water + alcohol + Oxidized thiol-containing reductant (R-S-S-R) in the cytoplasm. thiol-containing-reductant:hydroperoxide oxidoreductase, encoded by G655_RS14275 or WP_015503370.1 or WP_003083605.1.
- Acetoacetate + Coenzyme M + Nicotinamide adenine dinucleotide phosphate <=> Carbon dioxide + Nicotinamide adenine dinucleotide phosphate - reduced + 2-(2-Oxopropylthio)ethanesulfonate in the cytoplasm. 2-mercaptoethanesulfonate,acetoacetate:NADP+ oxidoreductase, encoded by WP_003109420.1 or WP_003090421.1.
- Water + S-Methyl-3-phospho-1-thio-D-glycerate <=> proton + S-Methyl-1-thio-D-glycerate + hydrogenphosphate in the cytoplasm. S-Methyl-3-phospho-1-thio-D-glycerate phosphohydrolase, encoded by WP_003111503.1 or G655_RS03070 or WP_003085124.1 or G655_RS00330.
- hydrogenphosphate + Sulfoacetaldehyde => Acetyl phosphate + proton + Sulfite in the cytoplasm. Sulfoacetaldehyde acetyltransferase (EC 2.3.3.15), encoded by G655_RS21445.
- AMP + Flavin adenine dinucleotide oxidized + 2 proton + Sulfite <=> 5-adenylyl sulfate(2-) + Flavin adenine dinucleotide reduced in the cytoplasm. AMP,sulfite:(FAD) oxidoreductase (EC 1.8.99.2), encoded by G655_RS13615 and G655_RS13620.
- 5 proton + 3 Nicotinamide adenine dinucleotide phosphate - reduced + Sulfite => 3 Water + Hydrogen sulfide + 3 Nicotinamide adenine dinucleotide phosphate in the cytoplasm. sulfite reductase (NADPH2) (EC 1.8.1.2), encoded by 1280938.3.3258_14.peg or 1280938.3.828_14.peg.
- 2 Reduced glutathione + thiosulfate(2-) <=> Oxidized glutathione + Hydrogen sulfide + Sulfite in the cytoplasm. Thiosulfate thiol sulfurtransferase, encoded by G655_RS21355 or G655_RS14840 or G655_RS10060.
- hydrogen cyanide + thiosulfate(2-) <=> proton + Sulfite + thiocyanate in the cytoplasm. Thiosulfate Sulfurtransferase (EC 2.8.1.1), encoded by G655_RS02975.
- ATP + GTP + Water + sulfate => 5-adenylyl sulfate(2-) + GDP + hydrogenphosphate + Diphosphate in the cytoplasm. Sulfate adenyltransferase (EC 2.7.7.4), encoded by G655_RS22940 and (G655_RS22945 or WP_003094311.1).
- 2-Oxoglutarate + O2 + Taurine => Aminoacetaldehyde + Carbon dioxide + proton + Sulfite + Succinate in the cytoplasm. Taurine dioxygenase (EC 1.14.11.17), encoded by G655_RS13555 or G655_RS05040.
- Reduced FMN + O2 + Taurine => Aminoacetaldehyde + FMN + Water + proton + Sulfite in the cytoplasm. FMN-dependent monooxygenase taurine, encoded by WP_003097607.1 or G655_RS07535 or G655_RS13330 or WP_015502543.1 or G655_RS12060 or G655_RS12070 or WP_022579892.1.
- alpha-D-Glucosyl-1,6-alpha-D-glucosyl-1,6-alpha-D-glucosyl-1,3-1-O- alkyl-2-O-acylglycerol + Phosphoadenosine phosphosulfate <=> 6-Sulfo-alpha-D-glucosyl-1,6-alpha-D-glucosyl-1,6-alpha-D-glucosyl- 1,3-1-O-alkyl-2-O-acylglycerol + proton + adenosine 3,5-bismonophosphate(4-) in the cytoplasm. 3-Phosphoadenylylsulfate:triglucosyl-1-O-alkyl-2-O-acylglycerol 6-sulfotransferase, encoded by WP_003093942.1.
- Water + Phosphoadenosine phosphosulfate + Reduced thioredoxin => AMP + 2 proton + hydrogenphosphate + Sulfite + Oxidized thioredoxin in the cytoplasm. AMP,sulfite:thioredoxin-disulfide oxidoreductase(adenosine-5-phosphosulfate-forming) (EC 1.8.4.10), encoded by G655_RS16435 and G655_RS16435.
- proton + Nicotinamide adenine dinucleotide phosphate - reduced + Oxidized thioredoxin <=> Nicotinamide adenine dinucleotide phosphate + Reduced thioredoxin in the cytoplasm. Thioredoxin reductase (EC 1.8.1.9), encoded by G655_RS03885 or G655_RS21175 or G655_RS11975 or G655_RS11520 or WP_003093553.1.

Subsystem: Sulfur metabolism